# Cardiolipin Biosynthesis CL(14:0/20:0/20:4(5Z,8Z,11Z,14Z)/22:1(13Z)) (SMP0096936, PW097959)

Organism: Drosophila melanogaster
Category: Metabolic

## Summary
Cardiolipin (CL) is an important component of the inner mitochondrial membrane where it constitutes about 20% of the total lipid composition. It is essential for the optimal function of numerous enzymes that are involved in mitochondrial energy metabolism (Wikipedia). Cardiolipin biosynthesis occurs mainly in the mitochondria, but there also exists an alternative synthesis route for CDP-diacylglycerol that takes place in the endoplasmic reticulum. This second route may supplement this pathway. All membrane-localized enzymes are coloured dark green in the image. First, dihydroxyacetone phosphate (or glycerone phosphate) from glycolysis is used by the cytosolic enzyme glycerol-3-phosphate dehydrogenase [NAD(+)] to synthesize sn-glycerol 3-phosphate. Second, the mitochondrial outer membrane enzyme glycerol-3-phosphate acyltransferase esterifies an acyl-group to the sn-1 position of sn-glycerol 3-phosphate to form 1-acyl-sn-glycerol 3-phosphate (lysophosphatidic acid or LPA). Third, the enzyme 1-acyl-sn-glycerol-3-phosphate acyltransferase converts LPA into phosphatidic acid (PA or 1,2-diacyl-sn-glycerol 3-phosphate) by esterifying an acyl-group to the sn-2 position of the glycerol backbone. PA is then transferred to the inner mitochondrial membrane to continue cardiolipin synthesis. Fourth, magnesium-dependent phosphatidate cytidylyltransferase catalyzes the conversion of PA into CDP-diacylglycerol. Fifth, CDP-diacylglycerol--glycerol-3-phosphate 3-phosphatidyltransferase synthesizes phosphatidylglycerophosphate (PGP). Sixth, phosphatidylglycerophosphatase and protein-tyrosine phosphatase dephosphorylates PGP to form phosphatidylglycerol (PG). Last, cardiolipin synthase catalyzes the synthesis of cardiolipin by transferring a phosphatidyl group from a second CDP-diacylglycerol to PG. It requires a divalent metal cation cofactor.

## Steps
1. NADH + Dihydroxyacetone phosphate + Hydrogen Ion => NAD + Glycerol 3-phosphate; enzyme: Glycerol-3-phosphate dehydrogenase [NAD(+)], cytoplasmic (Gpdh)
2. Tetradecanoyl-CoA + Glycerol 3-phosphate => Coenzyme A + LPA(14:0/0:0); enzyme: BcDNA.GH07066 (mino)
3. Eicosanoyl-CoA + LPA(14:0/0:0) => PA(14:0/20:0) + Coenzyme A; enzyme: 1-acyl-sn-glycerol-3-phosphate acyltransferase (Agpat1)
4. Transport: PA(14:0/20:0) [Mitochondrial Outer Membrane] => PA(14:0/20:0) [Mitochondrial Inner Membrane]
5. PA(14:0/20:0) + Cytidine triphosphate => CDP-DG(14:0/20:0) + Pyrophosphate; enzyme: Phosphatidate cytidylyltransferase (CdsA-RA); EC 2.7.7.41
6. CDP-DG(14:0/20:0) + Glycerol 3-phosphate => Cytidine monophosphate + PGP(14:0/20:0); enzyme: CDP-diacylglycerol--glycerol-3-phosphate 3-phosphatidyltransferase (PL D); EC 2.7.8.5
7. Water + PGP(14:0/20:0) => PG(14:0/20:0) + Phosphate; enzyme: Phosphatidylglycerophosphatase and protein-tyrosine phosphatase 1 (PTPMT1)
8. CDP-DG(20:4(5Z,8Z,11Z,14Z)/22:1(13Z)) + PG(14:0/20:0) => Cytidine monophosphate + CL(14:0/20:0/20:4(5Z,8Z,11Z,14Z)/22:1(13Z)); enzyme: Probable cardiolipin synthase (CMP-forming) (CLS)

## Linked pathways
Glycolysis via Dihydroxyacetone phosphate

## Proteins
Phosphatidate cytidylyltransferase (CdsA-RA, B6IDT4); BcDNA.GH07066 (mino, Q9Y137); 1-acyl-sn-glycerol-3-phosphate acyltransferase (Agpat1, Q9VYJ4); Glycerol-3-phosphate dehydrogenase [NAD(+)], cytoplasmic (Gpdh, Q9VML0); CDP-diacylglycerol--glycerol-3-phosphate 3-phosphatidyltransferase (PL D, Q9VE36); Phosphatidylglycerophosphatase and protein-tyrosine phosphatase 1 (PTPMT1, Q9VCI6); Probable cardiolipin synthase (CMP-forming) (CLS, Q9VBN4)

## Metabolites
CDP-DG(14:0/20:0); CDP-DG(20:4(5Z,8Z,11Z,14Z)/22:1(13Z)); CL(14:0/20:0/20:4(5Z,8Z,11Z,14Z)/22:1(13Z)); Coenzyme A; Cytidine monophosphate; Cytidine triphosphate; Dihydroxyacetone phosphate; Eicosanoyl-CoA; Glycerol 3-phosphate; Hydrogen Ion; LPA(14:0/0:0); NAD; NADH; PA(14:0/20:0); PG(14:0/20:0); PGP(14:0/20:0); Phosphate; Pyrophosphate; Tetradecanoyl-CoA; Water

## References
PMID 21676256, PMID 22409430